Glutathione metabolism in Pseudomonas aeruginosa PAO1
Subsystem of Pseudomonas aeruginosa PAO1 (ModelSEED/ProjectNotebooks), a genome-scale metabolic model of Pseudomonas aeruginosa PAO1. It holds 6 reactions and 12 genes.
The model file names no subsystems; reactions are grouped by the subsystem or pathway that their identifiers have in BiGG, VMH, KEGG or MetaCyc, so a group may be only a fragment of its pathway.

- NADP + 2 GSH ⇌ Oxidized glutathione + H+ + NADPH in the cytosol. glutathione:NADP+ oxidoreductase (EC 1.6.4.2, 1.8.1.7), encoded by peg_2025.
- ATP + gamma-Glutamylcysteine + Glycine → ADP + H+ + GSH + Phosphate in the cytosol. gamma-L-Glutamyl-L-cysteine:glycine ligase (ADP-forming) (EC 6.3.2.3), encoded by peg_408.
- H2O + GSH ⇌ Cys-Gly + L-Glutamate in the cytosol. glutathione hydralase (periplasmic) (EC 2.3.2.2, 3.4.19.13), encoded by peg_164 or peg_362 or peg_1339.
- ATP + L-Glutamate + L-Cysteine → ADP + H+ + gamma-Glutamylcysteine + Phosphate in the cytosol. L-Glutamate:L-cysteine gamma-ligase (ADP-forming) (EC 6.3.2.2), encoded by peg_5200.
- H2O + Cys-Gly ⇌ L-Cysteine + Glycine in the cytosol. membrane alanyl aminopeptidase (EC 3.4.11.1, 3.4.11.2, 3.4.11.23), encoded by peg_3323 or peg_3830 or peg_3083 or peg_3657 or peg_2748.
- H2O2 + 2 GSH → Oxidized glutathione + 2 H2O in the cytosol. Glutathione:hydrogen-peroxide oxidoreductase (EC 1.11.1.9), encoded by peg_1288.